Pathway: Streptomycin biosynthesis - Cycloclasticus sp. PY97N
KEGG pathway cyy00521
Organism: Cycloclasticus sp. PY97N (Prokaryotes > Bacteria > other Gammaproteobacteria > Cycloclasticus)
Projected from a reference pathway through KEGG orthologs, so not all of it need apply to this organism.
Only part of this genome's gene assignments is listed here.
Class: Metabolism > Biosynthesis of other secondary metabolites

[Reactions]
D-Glucose 1-phosphate <=> D-Glucose 6-phosphate (R08639, EC 5.4.2.2). Catalysed by phosphomannomutase / phosphoglucomutase: CPC19_03270.
